A KEGG organism pathway
Organism: Pantoea ananatis AJ13355 (Prokaryotes > Bacteria > Enterobacteria > Pantoea)
Projected from a reference pathway through KEGG orthologs, so not all of it need apply to this organism.

[Reactions]
Phenylpyruvate <=> L-Phenylalanine. L-Phenylalanine + 2-Oxoglutarate <=> Phenylpyruvate + L-Glutamate (R00694, EC 2.6.1.1, 2.6.1.57, 2.6.1.9). Catalysed by aspartate aminotransferase: aspC (PAJ_0692); histidinol-phosphate aminotransferase: hisC (PAJ_1766); aromatic-amino-acid transaminase: tyrB (PAJ_3427).
D-Phenylalanine => Phenylpyruvate. D-Phenylalanine + H2O + Quinone <=> Phenylpyruvate + Ammonia + Hydroquinone (R01374, EC 1.4.5.1). Catalysed by D-amino-acid dehydrogenase: dadA (PAJ_1442), dadA (PAJ_2983).
L-Phenylalanine => N-Acetyl-L-phenylalanine. Acetyl-CoA + L-Phenylalanine <=> CoA + N-Acetyl-L-phenylalanine (R00693, EC 2.3.1.53). Catalysed by L-phenylalanine/L-methionine N-acetyltransferase: yhhY (PAJ_2932), yhhY (PAJ_3012).
L-Phenylalanine => 2-Phenylacetamide. L-Phenylalanine + Oxygen <=> 2-Phenylacetamide + CO2 (R00698, EC 1.11.1.21). Catalysed by catalase-peroxidase: katG (PAJ_0203).

[Compounds on the reference map, across all species]
Pyruvate; Acetyl-CoA; Succinate; L-Phenylalanine; L-Tyrosine; Acetaldehyde; Succinyl-CoA; Fumarate; Phenylpyruvate; trans-Cinnamate; Benzoyl-CoA; Phenylacetyl-CoA; 2-Hydroxy-2,4-pentadienoate; Phenylacetaldehyde; 4-Hydroxyphenylacetate; 3-(2-Hydroxyphenyl)propanoate; trans-2-Hydroxycinnamate; alpha-Oxo-benzeneacetic acid; 3-Oxoadipyl-CoA; D-Phenylalanine; 2-Phenylacetamide; 2-Hydroxy-3-phenylpropenoate; N-Acetyl-L-phenylalanine; 4-Hydroxy-2-oxopentanoate; 3-(2,3-Dihydroxyphenyl)propanoate; Phenylacetylglutamine; 2-Hydroxy-6-oxonona-2,4-diene-1,9-dioate; Phenethylamine; 3-Hydroxyphenylacetate; Phenylacetylglycine; Phenyllactate; Phenylpropanoate; 2-Hydroxyphenylacetate; Phenylethyl alcohol; 2,6-Dihydroxyphenylacetate; Phenylacetic acid; 3-(3-Hydroxyphenyl)propanoic acid; cis-3-(Carboxy-ethyl)-3,5-cyclo-hexadiene-1,2-diol; trans-3-Hydroxycinnamate; cis-3-(3-Carboxyethenyl)-3,5-cyclohexadiene-1,2-diol; trans-2,3-Dihydroxycinnamate; 2-Hydroxy-6-ketononatrienedioate; 5-Carboxy-2-pentenoyl-CoA; (3S)-3-Hydroxyadipyl-CoA; Phenylglyoxylyl-CoA; 3-Oxo-5,6-dehydrosuberyl-CoA; 3-Oxo-5,6-dehydrosuberyl-CoA semialdehyde; 2-Oxepin-2(3H)-ylideneacetyl-CoA; 2-(1,2-Epoxy-1,2-dihydrophenyl)acetyl-CoA; Polyporic acid; Ascocorynin

The pathway described above: Phenylalanine metabolism - Pantoea ananatis AJ13355
KEGG pathway paj00360
Class: Metabolism > Amino acid metabolism

[Related pathways]
Glycolysis / Gluconeogenesis; Citrate cycle (TCA cycle); Tyrosine metabolism; Benzoate degradation; Phenylalanine, tyrosine and tryptophan biosynthesis
